EMBL GEMs Bdellovibrio bacteriovorus EC13: Nucleotide Salvage Pathway
Organism: Bdellovibrio bacteriovorus EC13
89 reactions and 43 genes.
The model file names no subsystems; reactions are grouped by the subsystem or pathway that their identifiers have in BiGG, VMH, KEGG or MetaCyc, so a group may be only a fragment of its pathway.

1. Adenylate kinase, EC 2.7.4.3
   AMP + ATP <=> 2 ADP  (cytosol)
   Genes: WP_063204842.1

2. Adentylate kinase (GTP), EC 2.7.4.4
   AMP + GTP <=> ADP + GDP  (cytosol)
   Genes: WP_063204842.1 or WP_063208284.1

3. AMP nucleosidase, EC 3.2.2.4
   AMP + H2O => Adenine + Alpha-D-Ribose 5-phosphate  (cytosol)
   Genes: WP_063209158.1

4. Adenine phosphoribosyltransferase, EC 2.4.2.8
   Adenine + 5-Phospho-alpha-D-ribose 1-diphosphate => AMP + Diphosphate  (cytosol)
   Genes: WP_063209835.1

5. Purine-nucleoside phosphorylase (Adenosine), EC 2.4.2.1
   Adenosine + Phosphate <=> Adenine + Alpha-D-Ribose 1-phosphate  (cytosol)
   Genes: WP_063205669.1

6. Purine-nucleoside phosphorylase (Deoxyadenosine), EC 2.4.2.1
   Deoxyadenosine + Phosphate <=> 2-Deoxy-D-ribose 1-phosphate + Adenine  (cytosol)
   Genes: WP_063205669.1

7. Deoxyuridine phosphorylase, EC 2.4.2.4
   Deoxyuridine + Phosphate <=> 2-Deoxy-D-ribose 1-phosphate + Uracil  (cytosol)
   Genes: WP_063205669.1

8. Purine-nucleoside phosphorylase (Deoxyguanosine), EC 2.4.2.4
   Deoxyguanosine + Phosphate <=> 2-Deoxy-D-ribose 1-phosphate + Guanine  (cytosol)
   Genes: WP_063205669.1

9. Purine-nucleoside phosphorylase (Deoxyinosine), EC 2.4.2.4
   Deoxyinosine + Phosphate <=> 2-Deoxy-D-ribose 1-phosphate + Hypoxanthine  (cytosol)
   Genes: WP_063205669.1

10. Thymidine phosphorylase, EC 2.4.2.4
   Phosphate + Thymidine <=> 2-Deoxy-D-ribose 1-phosphate + Thymine  (cytosol)
   Genes: WP_063205667.1

11. Hypoxanthine phosphoribosyltransferase (Hypoxanthine), EC 2.4.2.8
   Hypoxanthine + 5-Phospho-alpha-D-ribose 1-diphosphate => IMP + Diphosphate  (cytosol)
   Genes: WP_063205048.1 or WP_063205944.1

12. 5'-nucleotidase (IMP), EC 3.1.3.5
   H2O + IMP => Inosine + Phosphate  (cytosol)
   Genes: WP_063205317.1

13. Purine-nucleoside phosphorylase (Inosine), EC 2.4.2.15
   Inosine + Phosphate <=> Hypoxanthine + Alpha-D-Ribose 1-phosphate  (cytosol)
   Genes: WP_063205669.1

14. Purine-nucleoside phosphorylase (Guanosine), EC 2.4.2.15
   Guanosine + Phosphate <=> Guanine + Alpha-D-Ribose 1-phosphate  (cytosol)
   Genes: WP_063205669.1

15. Guanine deaminase, EC 3.5.4.3
   Guanine + H+ + H2O => Ammonium + Xanthine  (cytosol)
   Genes: WP_063205892.1

16. Purine-nucleoside phosphorylase (Xanthosine), EC 2.4.2.1
   Phosphate + Xanthosine <=> Alpha-D-Ribose 1-phosphate + Xanthine  (cytosol)
   Genes: WP_063205669.1

17. Xanthine phosphoribosyltransferase, EC 2.4.2.8
   5-Phospho-alpha-D-ribose 1-diphosphate + Xanthine => Diphosphate + Xanthosine 5'-phosphate  (cytosol)

18. 5'-nucleotidase (XMP), EC 3.1.3.5
   H2O + Xanthosine 5'-phosphate => Phosphate + Xanthosine  (cytosol)
   Genes: WP_063205317.1

19. Guanine phosphoribosyltransferase, EC 2.4.2.8
   Guanine + 5-Phospho-alpha-D-ribose 1-diphosphate => GMP + Diphosphate  (cytosol)
   Genes: WP_063205048.1 or WP_063205944.1 or WP_063209835.1

20. Guanylate kinase (GMP:ATP), EC 2.7.4.8
   ATP + GMP <=> ADP + GDP  (cytosol)
   Genes: WP_063208284.1

21. Uracil phosphoribosyltransferase, EC 2.4.2.9
   5-Phospho-alpha-D-ribose 1-diphosphate + Uracil => Diphosphate + UMP  (cytosol)
   Genes: WP_063206263.1

22. 5'-nucleotidase (UMP), EC 3.1.3.5
   H2O + UMP => Phosphate + Uridine  (cytosol)
   Genes: WP_063205317.1

23. Uridine kinase  ATPUridine, EC 2.7.1.48
   ATP + Uridine => ADP + H+ + UMP  (cytosol)
   Genes: WP_063206262.1

24. UMP kinase, EC 2.7.4.4
   ATP + UMP <=> ADP + UDP  (cytosol)
   Genes: WP_063205561.1 or WP_063208892.1

25. Uridine kinase (GTP:Uridine), EC 2.7.1.48
   GTP + Uridine => GDP + H+ + UMP  (cytosol)
   Genes: WP_063206262.1

26. ATP amine hydrolysis (spontaneous), EC 3.5.4.18
   ATP + H+ + H2O => ITP + Ammonium  (cytosol)
   Genes: none (spontaneous)

27. Adentylate kinase (ITP)
   AMP + ITP <=> ADP + IDP  (cytosol)
   Genes: WP_063204842.1

28. Nucleoside-triphosphatase (ITP), EC 3.6.1.5
   H2O + ITP => H+ + IDP + Phosphate  (cytosol)
   Genes: WP_081112151.1

29. Nucleoside triphosphate pyrophosphorylase (itp), EC 3.6.1.8
   H2O + ITP => H+ + IMP + Diphosphate  (cytosol)
   Genes: WP_063204599.1 or WP_063208445.1

30. Cytosine deaminase, EC 3.5.4.1
   Cytosine + H+ + H2O => Ammonium + Uracil  (cytosol)
   Genes: WP_063206613.1

31. Cytidylate kinase (CMP), EC 2.7.4.25
   ATP + CMP <=> ADP + CDP  (cytosol)
   Genes: WP_063205561.1 or WP_063208892.1

32. Nucleoside-diphosphate kinase (ATP:CDP), EC 2.7.4.6
   ATP + CDP <=> ADP + CTP  (cytosol)
   Genes: WP_041873596.1

33. Nucleoside-triphosphatase (CTP), EC 3.6.1.5
   CTP + H2O => CDP + H+ + Phosphate  (cytosol)
   Genes: WP_081112151.1

34. Ribonucleoside-diphosphate reductase (CDP), EC 1.17.4.1
   CDP + Reduced thioredoxin => DCDP + H2O + Oxidized thioredoxin  (cytosol)
   Genes: WP_041874691.1 or WP_063209613.1 or (WP_063207180.1 and WP_063207183.1)

35. Cytidylate kinase (dCMP), EC 2.7.4.25
   ATP + DCMP <=> ADP + DCDP  (cytosol)
   Genes: WP_063205561.1 or WP_063208892.1

36. Nucleoside-diphosphate kinase (ATP:dCDP), EC 2.7.4.6
   ATP + DCDP <=> ADP + DCTP  (cytosol)
   Genes: WP_041873596.1

37. DCTP deaminase, EC 3.5.4.13
   DCTP + H+ + H2O => DUTP + Ammonium  (cytosol)
   Genes: WP_063208583.1

38. DUTP diphosphatase, EC 3.6.1.23
   DUTP + H2O => DUMP + H+ + Diphosphate  (cytosol)
   Genes: WP_063208320.1 or WP_063208445.1

39. 5'-nucleotidase (dUMP), EC 3.1.3.89
   DUMP + H2O => Deoxyuridine + Phosphate  (cytosol)
   Genes: WP_063205317.1

40. Deoxyuridine kinase (ATP:Deoxyuridine), EC 2.7.1.21
   ATP + Deoxyuridine => ADP + DUMP + H+  (cytosol)
   Genes: WP_081112127.1

41. Thymidylate synthase, EC 2.1.1.45
   DUMP + 5,10-Methylenetetrahydrofolate => 7,8-Dihydrofolate + DTMP  (cytosol)
   Genes: WP_063205051.1

42. DTMP kinase, EC 2.7.4.9
   ATP + DTMP <=> ADP + DTDP  (cytosol)
   Genes: WP_063208854.1

43. Nucleoside-diphosphate kinase (ATP:dTDP), EC 2.7.4.6
   ATP + DTDP <=> ADP + DTTP  (cytosol)
   Genes: WP_041873596.1

44. Nucleoside triphosphate pyrophosphorylase (dttp), EC 3.6.1.19
   DTTP + H2O => DTMP + H+ + Diphosphate  (cytosol)
   Genes: WP_063208445.1

45. 5'-nucleotidase (dTMP), EC 3.1.3.89
   DTMP + H2O => Phosphate + Thymidine  (cytosol)
   Genes: WP_063205317.1

46. Thymidine kinase (ATP:thymidine), EC 2.7.1.21
   ATP + Thymidine => ADP + DTMP + H+  (cytosol)
   Genes: WP_081112127.1

47. Uridylate kinase (dUMP), EC 2.7.4.9
   ATP + DUMP <=> ADP + DUDP  (cytosol)
   Genes: WP_063205561.1 or WP_063208892.1

48. Nucleoside-diphosphate kinase (ATP:dUDP), EC 2.7.4.6
   ATP + DUDP <=> ADP + DUTP  (cytosol)
   Genes: WP_041873596.1

49. Nucleoside triphosphate pyrophosphorylase (dctp), EC 3.6.1.65
   DCTP + H2O => DCMP + H+ + Diphosphate  (cytosol)
   Genes: WP_063206416.1 or WP_063206761.1 or WP_063208445.1

50. 5'-nucleotidase (dCMP), EC 3.1.3.89
   DCMP + H2O => Deoxycytidine + Phosphate  (cytosol)
   Genes: WP_063205317.1

51. Deoxycytidine deaminase, EC 3.5.4.5
   Deoxycytidine + H+ + H2O => Deoxyuridine + Ammonium  (cytosol)
   Genes: WP_063204424.1

52. Nucleoside triphosphate pyrophosphorylase (ctp), EC 3.6.1.8
   CTP + H2O => CMP + H+ + Diphosphate  (cytosol)
   Genes: WP_063206416.1 or WP_063206761.1 or WP_063208445.1

53. Ribonucleoside triphosphate reductase  CTP, EC 1.17.4.2
   CTP + Reduced thioredoxin => DCTP + H2O + Oxidized thioredoxin  (cytosol)
   Genes: WP_063207860.1 or WP_063208910.1

54. Diguanylate cyclase
   2 GTP => 2 Diphosphate + Cyclic diguanosine monophosphate  (cytosol)
   Genes: WP_063204970.1 or WP_063206047.1 or WP_063206164.1 or WP_063207151.1 or WP_063208411.1

55. GTP amine hydrolysis (spontaneous)
   GTP + H+ + H2O => Ammonium + XTP  (cytosol)
   Genes: none (spontaneous)

56. Nucleoside triphosphate pyrophosphorylase (xtp), EC 3.6.1.66
   H2O + XTP => H+ + Diphosphate + Xanthosine 5'-phosphate  (cytosol)
   Genes: WP_063204599.1

57. Linear diguanylate phosphodiesterase
   H2O + 5-Phosphoguanylyl(3->5)guanosine => 2 GMP + H+  (cytosol)

58. Nucleoside-diphosphate kinase (ATP:GDP), EC 2.7.4.6
   ATP + GDP <=> ADP + GTP  (cytosol)
   Genes: WP_041873596.1

59. Nucleoside-diphosphate kinase (ATP:UDP), EC 2.7.4.6
   ATP + UDP <=> ADP + UTP  (cytosol)
   Genes: WP_041873596.1

60. Nucleoside triphosphate pyrophosphorylase (utp), EC 3.6.1.8
   H2O + UTP => H+ + Diphosphate + UMP  (cytosol)
   Genes: WP_063208445.1

61. Ribonucleoside triphosphate reductase  UTP, EC 1.17.4.2
   Reduced thioredoxin + UTP => DUTP + H2O + Oxidized thioredoxin  (cytosol)
   Genes: WP_063207860.1 or WP_063208910.1

62. Nicotinate-nucleotide adenylyltransferase, EC 2.7.7.18
   ATP + H+ + Nicotinate D-ribonucleotide <=> Deamino-NAD+ + Diphosphate  (cytosol)
   Genes: WP_063205649.1

63. 5'-nucleotidase (CMP), EC 3.1.3.91
   CMP + H2O => Cytidine + Phosphate  (cytosol)
   Genes: WP_063205317.1

64. Cytidine deaminase, EC 3.5.4.5
   Cytidine + H+ + H2O => Ammonium + Uridine  (cytosol)
   Genes: WP_063204424.1

65. ATP:cytidine 5'-phosphotransferase, EC 2.7.1.48
   ATP + Cytidine => ADP + CMP + H+  (cytosol)
   Genes: WP_063206262.1

66. Cytidine kinase (GTP), EC 2.7.1.48
   Cytidine + GTP => CMP + GDP + H+  (cytosol)
   Genes: WP_063206262.1

67. 5'-nucleotidase (AMP), EC 3.1.3.5
   AMP + H2O => Adenosine + Phosphate  (cytosol)
   Genes: WP_063205317.1

68. Adenosine deaminase, EC 3.5.4.4
   Adenosine + H+ + H2O => Inosine + Ammonium  (cytosol)
   Genes: WP_081112129.1

69. Adenosine kinase, EC 2.7.1.74
   Adenosine + ATP => ADP + AMP + H+  (cytosol)
   Genes: WP_063204842.1 or WP_063206428.1

70. Nucleoside-triphosphatase (GTP), EC 3.6.5.6
   GTP + H2O => GDP + H+ + Phosphate  (cytosol)
   Genes: WP_081112151.1

71. Nucleoside triphosphate pyrophosphorylase (gtp), EC 3.6.1.8
   GTP + H2O => GMP + H+ + Diphosphate  (cytosol)
   Genes: WP_063206416.1 or WP_063208445.1

72. Nucleoside triphosphate pyrophosphorylase (atp), EC 3.6.1.8
   ATP + H2O => AMP + H+ + Diphosphate  (cytosol)
   Genes: WP_063208445.1

73. Ribonucleoside-diphosphate reductase (ADP), EC 1.17.4.1
   ADP + Reduced thioredoxin => DADP + H2O + Oxidized thioredoxin  (cytosol)
   Genes: WP_041874691.1 or WP_063209613.1 or (WP_063207180.1 and WP_063207183.1)

74. Deoxyadenylate kinase, EC 2.7.4.3
   ATP + DAMP <=> ADP + DADP  (cytosol)
   Genes: WP_063204842.1 or WP_063205251.1 or WP_063207705.1

75. Nucleoside-diphosphate kinase (ATP:dADP), EC 2.7.4.6
   ATP + DADP <=> ADP + DATP  (cytosol)
   Genes: WP_041873596.1

76. DATP amine hydrolysis (spontaneous)
   DATP + H+ + H2O => DITP + Ammonium  (cytosol)
   Genes: none (spontaneous)

77. Nucleoside triphosphate pyrophosphorylase (ditp), EC 3.6.1.66
   DITP + H2O => DIMP + H+ + Diphosphate  (cytosol)
   Genes: WP_063204599.1 or WP_063208445.1

78. 5'-nucleotidase (dIMP)
   DIMP + H2O => Deoxyinosine + Phosphate  (cytosol)

79. Nucleoside triphosphate pyrophosphorylase (datp), EC 3.6.1.19
   DATP + H2O => DAMP + H+ + Diphosphate  (cytosol)
   Genes: WP_063208445.1

80. 5'-nucleotidase (dAMP), EC 3.1.3.89
   DAMP + H2O => Deoxyadenosine + Phosphate  (cytosol)
   Genes: WP_063205317.1

81. Deoxyadenosine deaminase, EC 3.5.4.4
   Deoxyadenosine + H+ + H2O => Deoxyinosine + Ammonium  (cytosol)
   Genes: WP_081112129.1

82. Ribonucleoside-diphosphate reductase (GDP), EC 1.17.4.1
   GDP + Reduced thioredoxin => DGDP + H2O + Oxidized thioredoxin  (cytosol)
   Genes: WP_041874691.1 or WP_063209613.1 or (WP_063207180.1 and WP_063207183.1)

83. Deoxyguanylate kinase (dGMP:ATP), EC 2.7.4.8
   ATP + DGMP <=> ADP + DGDP  (cytosol)
   Genes: WP_063208284.1

84. Nucleoside-diphosphate kinase (ATP:dGDP), EC 2.7.4.6
   ATP + DGDP <=> ADP + DGTP  (cytosol)
   Genes: WP_041873596.1

85. Nucleoside triphosphate pyrophosphorylase (dgtp), EC 3.6.1.19
   DGTP + H2O => DGMP + H+ + Diphosphate  (cytosol)
   Genes: WP_063206416.1 or WP_063208445.1

86. 5'-nucleotidase (dGMP), EC 3.1.3.89
   DGMP + H2O => Deoxyguanosine + Phosphate  (cytosol)
   Genes: WP_063205317.1

87. Ribonucleoside-diphosphate reductase (UDP), EC 1.17.4.1
   Reduced thioredoxin + UDP => DUDP + H2O + Oxidized thioredoxin  (cytosol)
   Genes: WP_041874691.1 or WP_063209613.1 or (WP_063207180.1 and WP_063207183.1)

88. Ribonucleoside triphosphate reductase  ATP, EC 1.17.4.2
   ATP + Reduced thioredoxin => DATP + H2O + Oxidized thioredoxin  (cytosol)
   Genes: WP_063207860.1 or WP_063208910.1

89. Ribonucleoside triphosphate reductase  GTP, EC 1.17.4.2
   GTP + Reduced thioredoxin => DGTP + H2O + Oxidized thioredoxin  (cytosol)
   Genes: WP_063207860.1 or WP_063208910.1